SRR9220793.asm1 (Gibbons-Lab/2021_microbiome_course_data): Cofactor and Prosthetic Group Metabolism
Organism: an organism or community that the file does not name
22 reactions and 28 genes.
The model file names no subsystems; reactions are grouped by the subsystem or pathway that their identifiers have in BiGG, VMH, KEGG or MetaCyc, so a group may be only a fragment of its pathway.

- 2-Amino-4-hydroxy-6-(erythro-1,2,3-trihydroxypropyl)dihydropteridine triphosphate + 3 H2O → Dihydroneopterin + 2 H+ + 3 Phosphate in the cytosol. Alkaline phosphatase (Dihydroneopterin), encoded by k141_237_34.
- GTP + 3 H2O → 2 5 Diamino 6 hydroxy 4 5 phosphoribosylamino pyrimidine + Formate + 2 H+ + Diphosphate in the cytosol. GTP cyclohydrolase II, encoded by k141_61_32.
- ATP + GTP → AMP + Guanosine 3'-diphosphate 5'-triphosphate + H+ in the cytosol. ATP:GTP 3'-diphosphotransferase (EC 2.7.6.5), encoded by k141_199_15. Rhea 22088, 22089; KEGG R00429; MetaNetX MNXR100457.
- 4-Amino-5-hydroxymethyl-2-methylpyrimidine + ATP → 4-Amino-2-methyl-5-phosphomethylpyrimidine + ADP + H+ in the cytosol. Hydroxymethylpyrimidine kinase (ATP), encoded by k141_241_6.
- 6-hydroxymethyl dihydropterin + ATP → 6-hydroxymethyl-dihydropterin pyrophosphate + AMP + H+ in the cytosol. 6-hydroxymethyl-dihydropterin pyrophosphokinase, encoded by k141_39_9.
- ATP + H+ + Lipoate → Lipoyl-AMP + Diphosphate in the cytosol. Lipoate-ATP adenylate transferase, encoded by k141_138_26.
- H2O + NMN → Phosphate + N Ribosylnicotinamide in the cytosol. Nicotinamide ribonucleotide phosphohydrolase, encoded by k141_7_46.
- Phosphate + N Ribosylnicotinamide ⇌ Nicotinamide + Alpha-D-Ribose 1-phosphate + H+ in the cytosol. Purine-nucleoside phosphorylase, encoded by k141_138_28.
- Nicotinate D-ribonucleoside + Phosphate ⇌ Nicotinate + Alpha-D-Ribose 1-phosphate + H+ in the cytosol. Nucleotide phosphatase, encoded by k141_138_28.
- Beta-Alanine + ATP + (R)-Pantoate → AMP + (R)-Pantothenate + Diphosphate + H+ in the cytosol. Pantothenate synthase, encoded by k141_250_3.
- D-4'-Phosphopantothenate + CTP + L-Cysteine → N-((R)-4-Phosphopantothenoyl)-L-cysteine + CMP + Diphosphate + H+ in the cytosol. Phosphopantothenate-cysteine ligase, encoded by k141_199_27.
- ATP + Pyridoxal → ADP + Pyridoxal 5'-phosphate + H+ in the cytosol. Pyridoxal kinase, encoded by k141_241_6.
- 4-(1-D-Ribitylamino)-5-aminouracil + 3,4-dihydroxy-2-butanone 4-phosphate → 6,7-Dimethyl-8-(1-D-ribityl)lumazine + 2 H2O + Phosphate in the cytosol. Riboflavin synthase, encoded by k141_79_32.
- Fe2+ + Staphyloferrin A ⇌ Iron bound extracellular staphyloferrin A in the extracellular space. Staphyloferrin A Mediated Iron Acquisition, encoded by k141_182_38 and k141_182_40 and k141_61_50.
- Fe2+ + Staphyloferrin B ⇌ Iron bound extracellular staphyloferrin B in the extracellular space. Staphyloferrin B Mediated Iron Acquisition, encoded by k141_182_38 and k141_182_40 and k141_61_50.
- 2 Superoxide anion + 2 H+ → Hydrogen peroxide + O2 in the cytosol. Superoxide dismutase, encoded by k141_7_9.
- Hydrogen peroxide + Reduced thioredoxin → 2 H2O + Oxidized thioredoxin in the cytosol. Hydrogen peroxide reductase (thioredoxin) (EC 1.11.1.15, 1.11.1.16), encoded by k141_103_16 or k141_182_22 or k141_53_19 or (k141_103_16 and k141_108_23) or (k141_103_16 and k141_182_22) or (k141_108_23 and k141_244_16) or (k141_108_23 and k141_264_63) or (k141_182_22 and k141_53_19) or (k141_103_16 and k141_182_21 and k141_182_22) or (k141_182_21 and k141_182_22 and k141_264_63). MetaNetX MNXR104815.
- ATP + L-Cysteine + 1-deoxy-D-xylulose 5-phosphate + L-Tyrosine → 4-Hydroxy-benzyl alcohol + 4-Methyl-5-(2-phosphoethyl)-thiazole + L-Alanine + AMP + CO2 + H2O + Diphosphate + H+ in the cytosol. Thiazole phosphate synthesis, encoded by k141_264_9.
- 2 S-Adenosyl-L-methionine + Uroporphyrinogen III → 2 S-Adenosyl-L-homocysteine + Dihydrosirohydrochlorin + H+ in the cytosol. Uroporphyrinogen methyltransferase, encoded by k141_185_31.
- GcvH N6-(lipoyl)lysine + Glycine + H+ → CO2 + S-Aminomethyldihydrolipoylprotein (gcvH) in the cytosol. Glycine-cleavage complex, encoded by k141_87_22 and k141_87_23.
- S-Aminomethyldihydrolipoylprotein (gcvH) + 5,6,7,8-Tetrahydrofolate → Dihydrolipolprotein (gcvH) + 5,10-Methylenetetrahydrofolate + Ammonium in the cytosol. Glycine cleavage complex, encoded by k141_87_21 and k141_87_22.
- Dihydrolipolprotein (gcvH) + Nicotinamide adenine dinucleotide ⇌ GcvH N6-(lipoyl)lysine + H+ + Nicotinamide adenine dinucleotide - reduced in the cytosol. Glycine-cleavage complex, encoded by k141_250_21 and k141_87_22.

Genes: k141_237_34, k141_87_22, k141_87_23, k141_87_21, k141_250_21, k141_61_32, k141_199_15, k141_241_6, k141_39_9, k141_138_26, k141_7_46, k141_138_28, k141_250_3, k141_199_27, k141_79_32, k141_182_38, k141_182_40, k141_61_50, k141_7_9, k141_103_16, k141_182_22, k141_53_19, k141_108_23, k141_244_16, k141_264_63, k141_182_21, k141_264_9, k141_185_31